One subsystem of E3R11 (sirno/niche_expansion_data), a genome-scale metabolic model of an organism or community that the file does not name: 36 reactions and 34 genes.
The model file names no subsystems; reactions are grouped by the subsystem or pathway that their identifiers have in BiGG, VMH, KEGG or MetaCyc, so a group may be only a fragment of its pathway.

1. KDO(2)-lipid IV A transport via ABC system (periplasm to extracellular)
   ATP [cytosol] + H2O [cytosol] + KDO(2)-lipid IV(A) [periplasm] -> ADP [cytosol] + H+ [cytosol] + Phosphate [cytosol] + KDO(2)-lipid IV(A) [extracellular space]
   Genes: (SEED_fig_6666666_304704_peg_1348 and SEED_fig_6666666_304704_peg_1349 and SEED_fig_6666666_304704_peg_1350 and SEED_fig_6666666_304704_peg_1391) or (SEED_fig_6666666_304704_peg_1348 and SEED_fig_6666666_304704_peg_1349 and SEED_fig_6666666_304704_peg_1350 and SEED_fig_6666666_304704_peg_1390 and SEED_fig_6666666_304704_peg_1391)

2. 3-deoxy -D-manno-octulosonic -acid 8-phosphate synthase, EC 2.5.1.55
   D-Arabinose 5-phosphate + H2O + Phosphoenolpyruvate -> 3-Deoxy-D-manno-octulosonate 8-phosphate + Phosphate  (cytosol)
   Genes: SEED_fig_6666666_304704_peg_3483

3. 3-deoxy-manno-octulosonate-8-phosphatase, EC 3.1.3.45
   H2O + 3-Deoxy-D-manno-octulosonate 8-phosphate -> 3-Deoxy-D-manno-2-octulosonate + Phosphate  (cytosol)
   Genes: SEED_fig_6666666_304704_peg_1351

4. 3-deoxy-manno-octulosonate cytidylyltransferase, EC 2.7.7.38
   CTP + 3-Deoxy-D-manno-2-octulosonate -> CMP-3-deoxy-D-manno-octulosonate + Diphosphate  (cytosol)
   Genes: SEED_fig_6666666_304704_peg_2970

5. 3-deoxy-D-manno-octulosonic acid transferase, EC 2.4.99.12
   CMP-3-deoxy-D-manno-octulosonate + 2,3,2'3'-Tetrakis(beta-hydroxymyristoyl)-D-glucosaminyl-1,6-beta-D-glucosamine 1,4'-bisphosphate -> CMP + H+ + KDO-lipid IV(A)  (cytosol)
   Genes: SEED_fig_6666666_304704_peg_1943

6. 3-deoxy-D-manno-octulosonic acid transferase, EC 2.4.99.13
   CMP-3-deoxy-D-manno-octulosonate + KDO-lipid IV(A) -> CMP + H+ + KDO(2)-lipid IV(A)  (cytosol)
   Genes: SEED_fig_6666666_304704_peg_1943

7. Endotoxin Synthesis (lauroyl transferase), EC 2.3.1.241
   Dodecanoyl-ACP (n-C12:0ACP) + KDO(2)-lipid IV(A) -> Acyl carrier protein + KDO(2)-lipid IV(A) with laurate  (cytosol)
   Genes: SEED_fig_6666666_304704_peg_1921

8. UDP-N-acetylglucosamine acyltransferase, EC 2.3.1.129
   (R)-3-Hydroxytetradecanoyl-[acyl-carrier protein] + UDP-N-acetyl-D-glucosamine <-> Acyl carrier protein + UDP-3-O-(3-hydroxytetradecanoyl)-N-acetylglucosamine  (cytosol)
   Genes: SEED_fig_6666666_304704_peg_3141 or (SEED_fig_6666666_304704_peg_2758 and SEED_fig_6666666_304704_peg_3141)

9. UDP-3-O-acetylglucosamine deacetylase, EC 3.5.1.108
   H2O + UDP-3-O-(3-hydroxytetradecanoyl)-N-acetylglucosamine -> Acetate + UDP-3-O-(3-hydroxytetradecanoyl)-D-glucosamine  (cytosol)
   Genes: SEED_fig_6666666_304704_peg_4296

10. UDP-3-O-(3-hydroxymyristoyl)glucosamine acyltransferase, EC 2.3.1.191
   (R)-3-Hydroxytetradecanoyl-[acyl-carrier protein] + UDP-3-O-(3-hydroxytetradecanoyl)-D-glucosamine -> Acyl carrier protein + H+ + UDP-2,3-bis(3-hydroxytetradecanoyl)glucosamine  (cytosol)
   Genes: SEED_fig_6666666_304704_peg_3139

11. Lipid A disaccaride synthase, EC 2.4.1.182
   2,3-Bis(3-hydroxytetradecanoyl)-beta-D-glucosaminyl 1-phosphate + UDP-2,3-bis(3-hydroxytetradecanoyl)glucosamine -> H+ + Lipid A Disaccharide + UDP  (cytosol)
   Genes: SEED_fig_6666666_304704_peg_3142

12. Tetraacyldisaccharide 4'kinase, EC 2.7.1.130
   ATP + Lipid A Disaccharide -> ADP + H+ + 2,3,2'3'-Tetrakis(beta-hydroxymyristoyl)-D-glucosaminyl-1,6-beta-D-glucosamine 1,4'-bisphosphate  (cytosol)
   Genes: SEED_fig_6666666_304704_peg_2972

13. UDP-sugar hydrolase, EC 3.6.1.54
   H2O + UDP-2,3-bis(3-hydroxytetradecanoyl)glucosamine -> 2 H+ + 2,3-Bis(3-hydroxytetradecanoyl)-beta-D-glucosaminyl 1-phosphate + UMP  (cytosol)
   Genes: SEED_fig_6666666_304704_peg_3484 or SEED_fig_6666666_304704_peg_3621

14. Endotoxin Synthesis (myristoyl transferase), EC 2.3.1.243
   KDO(2)-lipid IV(A) with laurate + Myristoyl-ACP (n-C14:0ACP) -> Acyl carrier protein + KDO(2)-lipid (A)  (cytosol)
   Genes: SEED_fig_6666666_304704_peg_1920

15. Heptosyltransferase I (LPS core synthesis), EC 2.4
   ADP-L-glycero-D-manno-heptose + KDO(2)-lipid (A) -> ADP + H+ + Heptosyl-kdo2-lipidA  (cytosol)

16. Heptosyltransferase II (LPS core synthesis), EC 2
   ADP-L-glycero-D-manno-heptose + Heptosyl-kdo2-lipidA -> ADP + H+ + Heptosyl-heptosyl-kdo2-lipidA  (cytosol)
   Genes: SEED_fig_6666666_304704_peg_1930 or SEED_fig_6666666_304704_peg_1946

17. Glucosyltransferase (LPS core synthesis) (glucosyl-(1->4Hep1)-heptosyl-(1->3)-heptosyl-(1->5)-kdo2-lipidA)
   Heptosyl-heptosyl-kdo2-lipidA + UDPglucose -> H+ + UDP + Glucosyl-heptosyl-heptosyl-kdo2-lipidA  (cytosol)
   Genes: SEED_fig_6666666_304704_peg_1931

18. Heptosyltransferase (LPS core synthesis) (heptosyl-(1->3Hep2)-glucosyl-(1->4Hep1)-heptosyl-(1->3)-heptosyl-(1->5)-kdo2-lipidA)
   ADP-L-glycero-D-manno-heptose + Glucosyl-heptosyl-heptosyl-kdo2-lipidA -> ADP + H+ + Heptosyl-glucosyl-heptosyl-heptosyl-kdo2-lipidA  (cytosol)

19. Geobacter metallireucens modelified lipid A transport via ABC system (periplasm)
   ATP [cytosol] + H2O [cytosol] + Heptosyl-glucosyl-heptosyl-heptosyl-kdo2-lipidA [cytosol] -> ADP [cytosol] + H+ [cytosol] + Phosphate [cytosol] + Heptosyl-glucosyl-heptosyl-heptosyl-kdo2-lipidA [periplasm]
   Genes: SEED_fig_6666666_304704_peg_349

20. 4-amino-4-deoxy-L-arabinotransferase (LPS lipid A modification, periplasmic face of membrane))
   Undecaprenyl phosphate-4-amino-4-deoxy-L-arabinose + Heptosyl-glucosyl-heptosyl-heptosyl-kdo2-lipidA -> Undecaprenyl phosphate + 4-Amino-4-deoxy-L-arabinose modified core oligosaccharide lipid A (G. metallireducens, variant 1)  (periplasm)

21. G. metallireducens core lipid A transport via ABC system (periplasm to extracellular)
   ATP [cytosol] + H2O [cytosol] + 4-Amino-4-deoxy-L-arabinose modified core oligosaccharide lipid A (G. metallireducens, variant 1) [periplasm] -> ADP [cytosol] + H+ [cytosol] + Phosphate [cytosol] + 4-Amino-4-deoxy-L-arabinose modified core oligosaccharide lipid A (G. metallireducens, variant 1) [extracellular space]

22. Undecaprenyl phosphate transport (cytoplasm to periplasm)
   Undecaprenyl phosphate [periplasm] -> Undecaprenyl phosphate [cytosol]

23. Lipid A transport via ABC system (periplasm)
   ATP [cytosol] + H2O [cytosol] + KDO(2)-lipid (A) [cytosol] -> ADP [cytosol] + H+ [cytosol] + Phosphate [cytosol] + KDO(2)-lipid (A) [periplasm]
   Genes: SEED_fig_6666666_304704_peg_2973 or SEED_fig_6666666_304704_peg_349

24. Lipid A transport via ABC system (periplasm to extracellular)
   ATP [cytosol] + H2O [cytosol] + KDO(2)-lipid (A) [periplasm] -> ADP [cytosol] + H+ [cytosol] + Phosphate [cytosol] + KDO(2)-lipid (A) [extracellular space]
   Genes: (SEED_fig_6666666_304704_peg_1348 and SEED_fig_6666666_304704_peg_1349 and SEED_fig_6666666_304704_peg_1350 and SEED_fig_6666666_304704_peg_1391) or (SEED_fig_6666666_304704_peg_1348 and SEED_fig_6666666_304704_peg_1349 and SEED_fig_6666666_304704_peg_1350 and SEED_fig_6666666_304704_peg_1390 and SEED_fig_6666666_304704_peg_1391)

25. Endotoxin Synthesis (palmitoleoyl ACP)
   Cis-hexadec-9-enoyl-[acyl-carrier protein] (n-C16:1) + KDO(2)-lipid IV(A) -> Acyl carrier protein + KDO(2)-lipid IV(A) with palmitoleoyl  (cytosol)

26. Endotoxin Synthesis (myristoyl transferase)
   KDO(2)-lipid IV(A) with palmitoleoyl + Myristoyl-ACP (n-C14:0ACP) -> Acyl carrier protein + Cold adapted KDO(2)-lipid (A)  (cytosol)
   Genes: SEED_fig_6666666_304704_peg_1920

27. Lipid (cold) A transport via ABC system (periplasm)
   ATP [cytosol] + H2O [cytosol] + Cold adapted KDO(2)-lipid (A) [cytosol] -> ADP [cytosol] + H+ [cytosol] + Phosphate [cytosol] + Cold adapted KDO(2)-lipid (A) [periplasm]
   Genes: SEED_fig_6666666_304704_peg_2973

28. Cold lipid A transport via ABC system (periplasm to extracellular)
   ATP [cytosol] + H2O [cytosol] + Cold adapted KDO(2)-lipid (A) [periplasm] -> ADP [cytosol] + H+ [cytosol] + Phosphate [cytosol] + Cold adapted KDO(2)-lipid (A) [extracellular space]
   Genes: (SEED_fig_6666666_304704_peg_1348 and SEED_fig_6666666_304704_peg_1349 and SEED_fig_6666666_304704_peg_1350 and SEED_fig_6666666_304704_peg_1391) or (SEED_fig_6666666_304704_peg_1348 and SEED_fig_6666666_304704_peg_1349 and SEED_fig_6666666_304704_peg_1350 and SEED_fig_6666666_304704_peg_1390 and SEED_fig_6666666_304704_peg_1391)

29. Sedoheptulose 7-phosphate isomerase, EC 5.3.1.28
   Sedoheptulose 7-phosphate -> D-Glycero-D-manno-heptose 7-phosphate  (cytosol)
   Genes: SEED_fig_6666666_304704_peg_2955 or SEED_fig_6666666_304704_peg_3158 or SEED_fig_6666666_304704_peg_4279

30. D-glycero-D-manno-heptose 7-phosphate kinase
   ATP + D-Glycero-D-manno-heptose 7-phosphate -> ADP + D-Glycero-D-manno-heptose 1,7-bisphosphate + H+  (cytosol)
   Genes: SEED_fig_6666666_304704_peg_4457

31. D-glycero-D-manno-heptose 1,7-bisphosphate phosphatase
   D-Glycero-D-manno-heptose 1,7-bisphosphate + H2O -> D-Glycero-D-manno-heptose 1-phosphate + Phosphate  (cytosol)
   Genes: SEED_fig_6666666_304704_peg_241

32. D-glycero-D-manno-hepose 1-phosphate adenyltransferase, EC 2.7.7.70
   ATP + D-Glycero-D-manno-heptose 1-phosphate + H+ -> ADP-D-glycero-D-manno-heptose + Diphosphate  (cytosol)
   Genes: SEED_fig_6666666_304704_peg_4457

33. ADP-D-glycero-D-manno-heptose epimerase, EC 5.1.3.20
   ADP-D-glycero-D-manno-heptose -> ADP-L-glycero-D-manno-heptose  (cytosol)
   Genes: SEED_fig_6666666_304704_peg_1939 or SEED_fig_6666666_304704_peg_1950

34. UDP-glucuronate C-4'' decarboxylase, EC 1.1.1.305
   NAD+ + UDP-D-glucuronate -> CO2 + NADH + UDP-4-keto-pyranose  (cytosol)
   Genes: SEED_fig_6666666_304704_peg_1956

35. UDP-4''-ketopentose:UDP-4-amino-4-deoxy-L-arabinose aminotransferase, EC 2.6.1.87
   L-Glutamate + UDP-4-keto-pyranose <-> 2-Oxoglutarate + Uridine 5''-diphospho-{beta}-4-deoxy-4-amino-L-arabinose  (cytosol)
   Genes: SEED_fig_6666666_304704_peg_1952 or SEED_fig_6666666_304704_peg_1966

36. Transport (cytoplasm to periplasm)
   Undecaprenyl phosphate-4-amino-4-deoxy-L-arabinose [cytosol] -> Undecaprenyl phosphate-4-amino-4-deoxy-L-arabinose [periplasm]

Subsystem: Lipopolysaccharide Biosynthesis / Recycling